Gut microbiome atlas model msp_0800: Streptomycin biosynthesis
Organism: Eggerthella sp. 51 9 & CAG:209 (metagenomic species pangenome msp_0800)
6 reactions.
The model file names no subsystems; reactions are grouped by the subsystem or pathway that their identifiers have in BiGG, VMH, KEGG or MetaCyc, so a group may be only a fragment of its pathway.

1. ATP:D-glucose 6-phosphotransferase (rxn00216), EC 2.7.1.1, 2.7.1.2
   ATP + D-Glucose -> ADP + D-glucose-6-phosphate  (cytosol)

2. 1D-myo-inositol-3-phosphate lyase (isomerizing) (rxn05072), EC 5.5.1.4
   D-glucose-6-phosphate <-> Inositol 3-phosphate  (cytosol)

3. myo-Inositol:NAD+ 2-oxidoreductase (rxn00879), EC 1.1.1.18
   NADH + H+ + 2-Inosose -> NAD + L-Inositol  (cytosol)

4. dTTP:alpha-D-glucose-1-phosphate thymidylyltransferase (rxn01675), EC 2.7.7.24, 2.7.7.33
   Glucose-1-phosphate + TTP <-> PPi + dTDPglucose  (cytosol)

5. dTDPglucose 4,6-hydro-lyase (rxn01997), EC 4.2.1.46
   dTDPglucose -> H2O + dTDP-4-oxo-6-deoxy-D-glucose  (cytosol)

6. dTDP-6-deoxy-L-mannose:NADP+ 4-oxidoreductase (rxn02003), EC 1.1.1.133
   NADPH + H+ + dTDP-4-oxo-L-rhamnose -> NADP + dTDP-rhamnose  (cytosol)